Pichia stipitis (ModelSEED/ModelSEEDDatabase): Glutathione metabolism
Organism: Scheffersomyces stipitis
16 reactions.

reaction | equation | compartment | EC | gene rule | PMID
tryparedoxin:hydroperoxide oxidoreductase | Tryparedoxin + ROOH → H2O + Tryparedoxin disulfide + ROH | c | - | - | -
2'-deoxyribonucleoside-diphosphate:tryparedoxin-disulfide | Tryparedoxin + Ribonucleoside diphosphate → H2O + Tryparedoxin disulfide + 2'-Deoxyribonucleoside diphosphate | c | - | - | -
2'-deoxyribonucleoside-diphosphate:tryparedoxin-disulfide | Tryparedoxin + Ribonucleoside diphosphate → H2O + Tryparedoxin disulfide + 2'-Deoxyribonucleoside diphosphate | c | - | - | -
glutathione:NAD+ oxidoreductase | H+ + NADPH + Glutathione disulfide → NADP+ + 2 Glutathione | m | - | - | -
(5-L-glutamyl)-peptide:amino-acid 5-glutamyltransferase | (5-L-Glutamyl)-peptide + Amino acid ⇌ Peptide + 5-L-Glutamyl amino acid | c | - | - | -
S-adenosylmethioninamine:cadaverine 3-aminopropyltransferase | S-Adenosylmethioninamine + Cadaverine → 5'-Methylthioadenosine + Aminopropylcadaverine | c | - | - | -
trypanothione:hydroperoxide oxidoreductase | Trypanothione + ROOH → H2O + Trypanothione disulfide + ROH | c | - | - | -
trypanathione:NADP+ oxidoreductase | H+ + NADPH + Trypanothione disulfide → NADP+ + Trypanothione | c | - | - | -
glutathione:hydrogen-peroxide oxidoreductase | H2O2 + 2 Glutathione → 2 H2O + Glutathione disulfide | c | - | - | -
glutathione:NAD+ oxidoreductase | H+ + NADPH + Glutathione disulfide → NADP+ + 2 Glutathione | c | - | - | -
glutathione gamma-glutamylaminopeptidase | H2O + Glutathione → L-Glutamate + Cys-Gly | c | - | - | -
L-glutamate:L-cysteine gamma-ligase (ADP-forming) | ATP + L-Glutamate + L-Cysteine → ADP + Orthophosphate + gamma-L-Glutamyl-L-cysteine | c | - | - | -
(5-L-Glutamyl)-L-amino-acid 5-glutamyltransferase (cyclizing) | gamma-L-Glutamyl-L-cysteine ⇌ L-Cysteine + 5-Oxoproline | c | - | - | -
5-oxo-L-proline amidohydrolase (ATP-hydrolysing) | ATP + 2 H2O + 5-Oxoproline → ADP + Orthophosphate + L-Glutamate | c | - | - | -
gamma-L-glutamyl-L-cysteine:glycine ligase (ADP-forming) | ATP + Glycine + gamma-L-Glutamyl-L-cysteine → ADP + Orthophosphate + Glutathione | c | - | - | -
L-cysteinylglycine dipeptidase | H2O + Cys-Gly → Glycine + L-Cysteine | c | - | - | -